One carbon pool by folate in Megamonas hypermegale ART12/1
Subsystem of 657316.3 (emmamglass/PATHGENN), a genome-scale metabolic model of Megamonas hypermegale ART12/1. It holds 15 reactions and 12 genes.
The model file names no subsystems; reactions are grouped by the subsystem or pathway that their identifiers have in BiGG, VMH, KEGG or MetaCyc, so a group may be only a fragment of its pathway.
The model names genes by KEGG entries, such as mhg:MHY_01720. These are probably homologs, not this organism's own genes.

reaction | equation | compartment | EC | gene rule | PMID
rxn32228_c: 5-Formyltetrahydrofolate Cyclo-Ligase | 5-Formyltetrahydrofolate + ATP → 5-10-Methenyltetrahydrofolate + ADP + Phosphate | cytosol | 6.3.3.2 | mhg:MHY_01720 | -
rxn35343_c: N2-Formyl-N1-(5-phospho-D-ribosyl)glycinamide formyltransferase | 2 H+ + Tetrahydrofolate + N-Formyl-GAR ⇌ H2O + 5-10-Methenyltetrahydrofolate + GAR | cytosol | 2.1.2.2 | mhg:MHY_10240 | -
rxn35246_c: Methenyltetrahydrofolate Cyclohydrolase | H+ + 10-Formyltetrahydrofolate ⇌ H2O + 5-10-Methenyltetrahydrofolate | cytosol | 3.5.4.9 | mfun:GXM21_02955 | -
rxn32777_c: Methylenetetrahydrofolate Dehydrogenase (Nadp+) | NADPH + 5-10-Methenyltetrahydrofolate ⇌ NADP + 5-10-Methylenetetrahydrofolate | cytosol | 1.5.1.5 | mfun:GXM21_02955 | -
rxn35346_c: 5-Methyltetrahydrofolate:Nad+ Oxidoreductase | NADH + H+ + 5-10-Methylenetetrahydrofolate ⇌ NAD + 5-Methyltetrahydrofolate | cytosol | 1.5.1.20 | mfun:GXM21_09900 | -
rxn31870_c: 5,10-methylenetetrahydrofolate reductase (FADH)-(NADP) | NADPH + H+ + 5-10-Methylenetetrahydrofolate ⇌ NADP + 5-Methyltetrahydrofolate | cytosol | 1.5.1.20 | mfun:GXM21_09900 | -
rxn24149_c: RXN-6321 | H+ + 5-Formyltetrahydrofolate → H2O + 5-10-Methenyltetrahydrofolate | cytosol | 2.1.2.10 | mfun:GXM21_00815 | -
rxn12649_c: 5,6,7,8-Tetrahydrofolate:Nadp+ Oxidoreductase | Folate + 2 NADPH + 2 H+ ⇌ 2 NADP + Tetrahydrofolate | cytosol | 1.5.1.3 | magq:MGMAQ_1565 | -
rxn30104_c: 5,6,7,8-tetrahydrofolate:NADP+ oxidoreductase | NADP + Tetrahydrofolate ⇌ NADPH + H+ + Dihydrofolate | cytosol | 1.5.1.3 | magq:MGMAQ_1565 | -
rxn01601_c: Dihydrofolate:NAD+ oxidoreductase | Dihydrofolate + NAD ⇌ NADH + H+ + Folate | cytosol | 1.5.1.3 | magq:MGMAQ_1565 | -
rxn14120_c: 5,6,7,8-Tetrahydrofolate:NAD+ oxidoreductase | 2 NAD + Tetrahydrofolate ⇌ 2 NADH + 2 H+ + Folate | cytosol | 1.5.1.3 | magq:MGMAQ_1565 | -
rxn01602_c: Dihydrofolate:NADP+ oxidoreductase | NADP + Dihydrofolate ⇌ NADPH + H+ + Folate | cytosol | 1.5.1.3 | magq:MGMAQ_1565 | -
rxn32434_c: 5,6,7,8-Tetrahydrofolate:NAD+ oxidoreductase | NADH + H+ + Dihydrofolate ⇌ NAD + Tetrahydrofolate | cytosol | 1.5.1.3 | magq:MGMAQ_1565 | -
rxn30128_c: 10-Formyltetrahydrofolate:L-methionyl-tRNA N-formyltransferase | 10-Formyltetrahydrofolate + L-Methionyl-tRNA ⇌ N-Formylmethionyl-tRNA + H+ + Tetrahydrofolate | cytosol | 2.1.2.9 | srb:P148_SR1C001G0826 or mfun:GXM21_11510 or mhg:MHY_11540 or thef:E1B22_08265 or mfun:GXM21_05485 | -
rxn31923_c: Formate--Tetrahydrofolate Ligase | ATP + Formate + Tetrahydrofolate ⇌ ADP + Phosphate + 10-Formyltetrahydrofolate | cytosol | 6.3.4.3 | mhg:MHY_18040 | -

Genes: mhg:MHY_01720, magq:MGMAQ_1565, srb:P148_SR1C001G0826, mfun:GXM21_11510, mhg:MHY_11540, thef:E1B22_08265, mfun:GXM21_05485, mfun:GXM21_09900, mhg:MHY_18040, mfun:GXM21_00815, mhg:MHY_10240, mfun:GXM21_02955